alpha-Linolenic acid metabolism in Oscillibacter sp. KLE 1728 & KLE 1745 & sp. PEA192 / Oscillospiraceae VE202-24 (metagenomic species pangenome msp_0331)
Subsystem of Gut microbiome atlas model msp_0331, a genome-scale metabolic model of Oscillibacter sp. KLE 1728 & KLE 1745 & sp. PEA192 / Oscillospiraceae VE202-24 (metagenomic species pangenome msp_0331). It holds 3 reactions.
The model file names no subsystems; reactions are grouped by the subsystem or pathway that their identifiers have in BiGG, VMH, KEGG or MetaCyc, so a group may be only a fragment of its pathway.

reaction | equation | compartment | EC | gene rule | PMID
rxn07679 | H2O + trans-2-Enoyl-OPC8-CoA → 3-Hydroxy-OPC8-CoA | cytosol | 4.2.1.17, 4.2.1.74 | - | -
rxn07683 | H2O + trans-2-Enoyl-OPC6-CoA → 3-Hydroxy-OPC6-CoA | cytosol | 4.2.1.17, 4.2.1.74 | - | -
rxn07687 | H2O + trans-2-Enoyl-OPC4-CoA → 3-Hydroxy-OPC4-CoA | cytosol | 4.2.1.17, 4.2.1.74 | - | -